# D-Amino acid metabolism - Yersinia pestis KIM10+ (biovar Mediaevalis)
KEGG pathway ypk00470
Organism: Yersinia pestis KIM10+ (biovar Mediaevalis) (Prokaryotes > Bacteria > Enterobacteria > Yersinia)
Projected from a reference pathway through KEGG orthologs, so not all of it need apply to this organism.
Class: Metabolism > Metabolism of other amino acids

## Staphylopine biosynthesis, L-histidine => staphylopine (module M00949, partly present)
(1) L-Histidine <=> D-Histidine. Reaction R12313. No gene is listed for this step.
(2) D-Histidine => (2S)-2-Amino-4-{[(1R)-1-carboxy-2-(1H-imidazol-4-yl)ethyl]amino}butanoate. S-Adenosyl-L-methionine + D-Histidine <=> (2S)-2-Amino-4-{[(1R)-1-carboxy-2-(1H-imidazol-4-yl)ethyl]amino}butanoate + 5'-Methylthioadenosine (R12341, EC 2.5.1.152). Catalysed by histidine 2-aminobutanoyltransferase: y2836.
(3) (2S)-2-Amino-4-{[(1R)-1-carboxy-2-(1H-imidazol-4-yl)ethyl]amino}butanoate => Staphylopine. Staphylopine + NADP+ + H2O <=> (2S)-2-Amino-4-{[(1R)-1-carboxy-2-(1H-imidazol-4-yl)ethyl]amino}butanoate + Pyruvate + NADPH + H+ (R12237, EC 1.5.1.52). Catalysed by staphylopine/pseudopaline/yersinopine dehydrogenase: y2835.

## Further reactions
- L-Arginine <=> D-Arginine (R00567, EC 5.1.1.10). Catalysed by amino-acid racemase: y1592; amino-acid racemase: y1849.
- L-Alanine <=> D-Alanine (R00401, EC 5.1.1.1). Catalysed by alanine racemase: alr (y0578).
- D-Alanine => D-Alanyl-D-alanine. ATP + 2 D-Alanine <=> ADP + Orthophosphate + D-Alanyl-D-alanine (R01150, EC 6.3.2.4). Catalysed by D-alanine-D-alanine ligase: ddlB (y3624).
- L-Glutamine <=> D-Glutamine (R00579, EC 5.1.1.10). Catalysed by amino-acid racemase: y1592; amino-acid racemase: y1849.
- D-Glutamine => D-Glutamate. D-Glutamine + H2O <=> D-Glutamate + Ammonia (R01579, EC 3.5.1.2). Catalysed by glutaminase: y2372, y3336.
- D-Glutamate => UDP-N-acetylmuramoyl-L-alanyl-D-glutamate. ATP + UDP-N-acetylmuramoyl-L-alanine + D-Glutamate <=> ADP + Orthophosphate + UDP-N-acetylmuramoyl-L-alanyl-D-glutamate (R02783, EC 6.3.2.9). Catalysed by UDP-N-acetylmuramoylalanine--D-glutamate ligase: murD (y3628).
- N-Acetyl-D-glutamate <=> N-Acetyl-L-glutamate (R13097, EC 5.1.1.25). Catalysed by L-Ala-D/L-Glu epimerase / N-acetyl-D-glutamate racemase: y1991.
- L-Glutamate <=> D-Glutamate (R00260, EC 5.1.1.3). Catalysed by glutamate racemase: murI (y0326).
- L-Serine <=> D-Serine (R00589, EC 5.1.1.10). Catalysed by amino-acid racemase: y1592; amino-acid racemase: y1849.
- L-Ornithine <=> D-Ornithine (R00672, EC 5.1.1.10). Catalysed by amino-acid racemase: y1592; amino-acid racemase: y1849.
- D-Phenylalanine => Phenylpyruvate. D-Phenylalanine + H2O + Quinone <=> Phenylpyruvate + Ammonia + Hydroquinone (R01374, EC 1.4.5.1). Catalysed by D-amino-acid dehydrogenase: dadA (y2174).
- L-Cysteine <=> D-Cysteine (R00903, EC 5.1.1.10). Catalysed by amino-acid racemase: y1592; amino-acid racemase: y1849.
- D-Cysteine => Pyruvate. D-Cysteine + H2O <=> Hydrogen sulfide + Ammonia + Pyruvate (R01874, EC 4.4.1.15). Catalysed by D-cysteine desulfhydrase: y2462.
- LL-2,6-Diaminoheptanedioate <=> meso-2,6-Diaminoheptanedioate (R02735, EC 5.1.1.7). Catalysed by diaminopimelate epimerase: dapF (y0385).
- meso-2,6-Diaminoheptanedioate => L-Lysine. meso-2,6-Diaminoheptanedioate <=> L-Lysine + CO2 (R00451, EC 4.1.1.20). Catalysed by diaminopimelate decarboxylase: lysA (y3184).
- L-Lysine <=> D-Lysine (R00460, EC 5.1.1.10). Catalysed by amino-acid racemase: y1592; amino-acid racemase: y1849.
- Pseudopaline + NADP+ + H2O <=> N-[(3S)-3-Amino-3-carboxypropyl]-L-histidine + 2-Oxoglutarate + NADPH + H+ (R13703). Catalysed by staphylopine/pseudopaline/yersinopine dehydrogenase: y2835.
